NT5006 (franciscozorrilla/melanie_screen_GEMs): Tyrosine, Tryptophan, and Phenylalanine Metabolism
Organism: an organism or community that the file does not name
20 reactions and 22 genes.
The model file names no subsystems; reactions are grouped by the subsystem or pathway that their identifiers have in BiGG, VMH, KEGG or MetaCyc, so a group may be only a fragment of its pathway.

reaction | equation | compartment | EC | gene rule | PMID
DDPA: 3-deoxy-D-arabino-heptulosonate 7-phosphate synthetase | D-Erythrose 4-phosphate + H2O + Phosphoenolpyruvate → 2-Dehydro-3-deoxy-D-arabino-heptonate 7-phosphate + Phosphate | cytosol | 2.5.1.54 | NZ_CP068170_1_1352 | -
DHQS: 3-dehydroquinate synthase | 2-Dehydro-3-deoxy-D-arabino-heptonate 7-phosphate → 3-Dehydroquinate + Phosphate | cytosol | 4.2.3.4 | NZ_CP068170_1_1351 | -
DHQTi: 3-dehydroquinate dehydratase, irreversible | 3-Dehydroquinate → 3-Dehydroshikimate + H2O | cytosol | 4.2.1.10 | NZ_CP068170_1_1180 or NZ_CP068170_1_3346 | -
SHK3Dr: Shikimate dehydrogenase | 3-Dehydroshikimate + H+ + NADPH ⇌ NADP+ + Shikimate | cytosol | 1.1.1.282 | NZ_CP068170_1_159 | -
SHKK: Shikimate kinase | ATP + Shikimate → ADP + H+ + Shikimate 5-phosphate | cytosol | 2.7.1.71 | NZ_CP068170_1_1347 | -
PSCVT: 3-phosphoshikimate 1-carboxyvinyltransferase | Phosphoenolpyruvate + Shikimate 5-phosphate ⇌ 5-O-(1-Carboxyvinyl)-3-phosphoshikimate + Phosphate | cytosol | 2.5.1.19 | NZ_CP068170_1_1350 | -
CHORS: Chorismate synthase | 5-O-(1-Carboxyvinyl)-3-phosphoshikimate → Chorismate + Phosphate | cytosol | 4.2.3.5 | NZ_CP068170_1_1349 | -
ANS: Anthranilate synthase | Chorismate + L-Glutamine → Anthranilate + L-Glutamate + H+ + Pyruvate | cytosol | 4.1.3.27 | NZ_CP068170_1_1145 or NZ_CP068170_1_503 or NZ_CP068170_1_504 or (NZ_CP068170_1_503 and NZ_CP068170_1_504) | -
ANPRT: Anthranilate phosphoribosyltransferase | Anthranilate + 5-Phospho-alpha-D-ribose 1-diphosphate → Diphosphate + N-(5-Phospho-D-ribosyl)anthranilate | cytosol | 2.4.2.18 | NZ_CP068170_1_504 or NZ_CP068170_1_505 | -
PRAIi: Phosphoribosylanthranilate isomerase (irreversible) | N-(5-Phospho-D-ribosyl)anthranilate → 1-(2-Carboxyphenylamino)-1-deoxy-D-ribulose 5-phosphate | cytosol | 5.3.1.24 | NZ_CP068170_1_507 | -
IGPS: Indole-3-glycerol-phosphate synthase | 1-(2-Carboxyphenylamino)-1-deoxy-D-ribulose 5-phosphate + H+ → C'-(3-Indolyl)-glycerol 3-phosphate + CO2 + H2O | cytosol | 4.1.1.48 | NZ_CP068170_1_506 | -
TRPS1: Tryptophan synthase (indoleglycerol phosphate) | C'-(3-Indolyl)-glycerol 3-phosphate + L-Serine → Glyceraldehyde 3-phosphate + H2O + L-Tryptophan | cytosol | 4.2.1.20 | NZ_CP068170_1_509 or (NZ_CP068170_1_508 and NZ_CP068170_1_509) | -
TRPS3: Tryptophan synthase (indoleglycerol phosphate) | C'-(3-Indolyl)-glycerol 3-phosphate → Glyceraldehyde 3-phosphate + Indole | cytosol | 4.2.1.20 | NZ_CP068170_1_509 | -
TRPS2: Tryptophan synthase (indole) | Indole + L-Serine → H2O + L-Tryptophan | cytosol | 4.2.1.20 | NZ_CP068170_1_508 | -
PHETA1: Phenylalanine transaminase | 2-Oxoglutarate + L-Phenylalanine ⇌ L-Glutamate + Phenylpyruvate | cytosol | 2.6.1.9 | NZ_CP068170_1_1594 or NZ_CP068170_1_202 or NZ_CP068170_1_3209 or NZ_CP068170_1_82 | -
TYRTA: Tyrosine transaminase | 2-Oxoglutarate + L-Tyrosine ⇌ 3-(4-Hydroxyphenyl)pyruvate + L-Glutamate | cytosol | 2.6.1.1, 2.6.1.5, 2.6.1.57 | NZ_CP068170_1_1594 or NZ_CP068170_1_3209 or NZ_CP068170_1_82 | -
CHORM: Chorismate mutase | Chorismate → Prephenate | cytosol | 5.4.99.5 | NZ_CP068170_1_1348 or NZ_CP068170_1_1352 | -
PPND: Prephenate dehydrogenase | NAD+ + Prephenate → 3-(4-Hydroxyphenyl)pyruvate + CO2 + NADH | cytosol | 1.3.1.12 | NZ_CP068170_1_690 | -
PPNDH: Prephenate dehydratase | H+ + Prephenate → CO2 + H2O + Phenylpyruvate | cytosol | 4.2.1.91 | NZ_CP068170_1_1348 | -
INDPYRD: Indole 3 pyruvate decarboxylase | H+ + Indolepyruvate ⇌ CO2 + Indole 3 acetaldehyde | cytosol | 4.1.1.74 | - | -